One subsystem of Generated by homology with MetaCyc database (JunGeng/Microbiota-D3), a genome-scale metabolic model of Pseudocoprococcus catus: 6 reactions and 6 genes.

- GTP + 3 H2O -> 2,5-diamino-6-(5-phospho-D-ribosylamino)pyrimidin-4(3H)-one + formate + diphosphate + 2 H+ in the system. GTP cyclohydrolase II (EC 3.5.4.25), encoded by WP_015513956.1. Rhea 23705; KEGG R00425.
- D-ribulose 5-phosphate -> 1-deoxy-L-glycero-tetrulose 4-phosphate + formate + H+ in the system. 3,4-dihydroxy-2-butanone-4-phosphate synthase;3,4-dihydroxy-2-butanone 4-phosphate synthase;3,4 dihydroxy-2-butanone-4-phosphate synthase (EC 4.1.99.12), encoded by WP_015513956.1. Rhea 18458; KEGG R07281.
- 5-amino-6-(D-ribitylamino)uracil + 1-deoxy-L-glycero-tetrulose 4-phosphate -> 6,7-dimethyl-8-(1-D-ribityl)lumazine + H+ + phosphate + 2 H2O in the system. 6,7-dimethyl-8-ribityllumazine synthase (EC 2.5.1.78), encoded by WP_015513957.1. Rhea 26152; KEGG R04457.
- 5-amino-6-(5-phospho-D-ribitylamino)uracil + H2O -> 5-amino-6-(D-ribitylamino)uracil + phosphate in the system. 5-amino-6-(5-phospho-D-ribitylamino)uracil phosphatase (EC 3.1.3.104), encoded by WP_117526619.1 or WP_117528926.1 or WP_117528927.1. Rhea 25198; KEGG R07280.
- ATP + riboflavin -> ADP + FMN + H+ in the system. riboflavin kinase (EC 2.7.1.26), encoded by WP_117528798.1. Rhea 14358; KEGG R00549.
- ATP + FMN + H+ -> FAD + diphosphate in the system. FAD synthetase;FMN adenylyltransferase (EC 2.7.7.2), encoded by WP_117528798.1. Rhea 17238; KEGG R00161.

Genes: WP_015513956.1, WP_117528798.1, WP_117526619.1, WP_117528926.1, WP_117528927.1, WP_015513957.1

Subsystem: flavin biosynthesis I (bacteria and plants)